Sulfur metabolism in Pseudomonas sp. ICMP 17674
Subsystem of 598550.0 (lanl/friendlyNets), a genome-scale metabolic model of Pseudomonas sp. ICMP 17674. It holds 4 reactions and 11 genes.
The model file names no subsystems; reactions are grouped by the subsystem or pathway that their identifiers have in BiGG, VMH, KEGG or MetaCyc, so a group may be only a fragment of its pathway.

1. thiosulfate:cyanide sulfurtranserase, EC 2.8.1.1
   HCN + H2S2O3 ⇌ Thiocyanate + H+ + Sulfite  (cytosol)
   Genes: WP_120734295.1 or WP_057958145.1 or WP_057440313.1

2. hydrogen-sulfide:NADP+ oxidoreductase, EC 1.8.1.2, 1.8.2.2
   3 H2O + 3 NADP + H2S ⇌ 3 NADPH + 3 H+ + Sulfite  (cytosol)
   Genes: WP_057440076.1 or WP_057436776.1

3. adenosine 3',5'-bisphosphate,sulfite:oxidized-thioredoxin oxidoreductase (3'-phosphoadenosine-5'-phosphosulfate -forming), EC 1.8.4.8
   3-phosphoadenylylsulfate + trdrd → Adenosine 3-5-bisphosphate + H+ + Sulfite + trdox  (cytosol)
   Genes: WP_057960355.1 or WP_169961215.1 or WP_029289563.1 or WP_057439622.1 or WP_057439144.1

4. FMNH2-dependent monooxygenase (methanesulfonate), EC 1.14.14.34
   methanesulfonate + O2 + FMNH2 → H2O + FMN + Formaldehyde + H+ + Sulfite  (cytosol)
   Genes: WP_057960927.1